CDP-diacylglycerol biosynthesis II in an organism or community that the file does not name
Subsystem of ec042 (PaulineGHG/aucomana), a genome-scale metabolic model of an organism or community that the file does not name. It holds 4 reactions and 5 genes.

reaction | equation | compartment | EC | gene rule | PMID
glycerol-3-phosphate dehydrogenase | glycerone phosphate + NAD(P)H + H+ → sn-glycerol 3-phosphate + NAD(P)+ | cytosol | - | EC042_3918 | -
glycerol-3-phosphate acyltransferase | an acyl-[acyl-carrier protein] + sn-glycerol 3-phosphate → a 1-acyl-sn-glycerol 3-phosphate + a soluble [acyl-carrier protein] | cytosol | - | EC042_4410 | -
1-acyl-glycerol-3-phosphate acyltransferase | an acyl-[acyl-carrier protein] + a 1-acyl-sn-glycerol 3-phosphate → a 1,2-diacyl-sn-glycerol 3-phosphate + a soluble [acyl-carrier protein] | cytosol | - | (EC042_4235) or (EC042_3306) | -
phosphatidate cytidylyltransferase | H+ + CTP + a 1,2-diacyl-sn-glycerol 3-phosphate → a CDP-diacylglycerol + diphosphate | cytosol | - | EC042_0173 | -